AGORA2 Klebsiella pneumoniae subsp pneumoniae KPNIH22: Respiration
Organism: Klebsiella pneumoniae subsp pneumoniae KPNIH22
32 reactions and 19 genes.
Reactions are grouped by the subsystem they have in other AGORA2 strains.

reaction | equation | compartment | EC | gene rule | PMID
ATP synthase (four protons for one ATP), periplasmatic | ADP [cytoplasm] + 4 H+ [periplasm] + phosphate [cytoplasm] → ATP [cytoplasm] + H2O [cytoplasm] + 3 H+ [cytoplasm] | several | - | - | -
cytochrome oxidase bd (ubiquinol-8: 2 protons), periplasmatic | 2 H+ [cytoplasm] + 0.5 O2 [cytoplasm] + Ubiquinol-8 [cytoplasm] → H2O [cytoplasm] + 2 H+ [periplasm] + Ubiquinone-8 [cytoplasm] | several | - | - | -
formate dehydrogenase (quinone-8: 2 protons), periplasmatic | Formate [cytoplasm] + 3 H+ [cytoplasm] + Ubiquinone-8 [cytoplasm] → CO2 [cytoplasm] + 2 H+ [periplasm] + Ubiquinol-8 [cytoplasm] | several | - | - | -
FMNH2-dependent monooxygenase | Reduced FMN + Isethionic acid + O2 → FMN + glycolaldehyde + H2O + H+ + Sulfite | cytoplasm | 1.14.14.5 | WP_004151832.1 or KPNIH22_RS16635 or WP_002898293.1 or KPNIH22_RS26565 or WP_002915347.1 or KPNIH22_RS12855 | -
FMNH2-dependent monooxygenase (methanesulfonate) | Reduced FMN + methanesulfonate + O2 → formaldehyde + FMN + H2O + H+ + Sulfite | cytoplasm | 1.14.14.34, 1.14.14.5, 1.14.14. | WP_004151832.1 or WP_002898293.1 or KPNIH22_RS16635 or WP_002915347.1 or KPNIH22_RS12855 or KPNIH22_RS26565 | -
FMNH2-dependent monooxygenase (ethanesulfonate) | ethanesulfonate + Reduced FMN + O2 → Acetaldehyde + FMN + H2O + H+ + Sulfite | cytoplasm | - | WP_002898293.1 or WP_004151832.1 or KPNIH22_RS16635 or KPNIH22_RS26565 or WP_002915347.1 or KPNIH22_RS12855 | -
FMNH2-dependent monooxygenase (butanesulfonate) | butanesulfonate + Reduced FMN + O2 → Butanal + FMN + H2O + H+ + Sulfite | cytoplasm | 1.14.14.5 | WP_002915347.1 or KPNIH22_RS12855 or KPNIH22_RS26565 or WP_002898293.1 or WP_004151832.1 or KPNIH22_RS16635 | -
FMN-dependent monooxygenase (hexanesulfonate) | Reduced FMN + hexanesulfonate + O2 → FMN + H2O + H+ + hexanal + Sulfite | cytoplasm | - | WP_002898293.1 or WP_004151832.1 or KPNIH22_RS16635 or WP_002915347.1 or KPNIH22_RS12855 or KPNIH22_RS26565 | -
FMNH2-dependent monooxygenase (sulfoacetate) | Reduced FMN + O2 + sulfoacetate → FMN + glyoxylate + H2O + H+ + Sulfite | cytoplasm | - | WP_002915347.1 or KPNIH22_RS12855 or KPNIH22_RS26565 or WP_004151832.1 or WP_002898293.1 or KPNIH22_RS16635 | -
Fe2 NAD oxidoreductase | 2 Fe2+ + H+ + NAD+ ⇌ 2 Fe3+ + NADH | cytoplasm | - | KPNIH22_RS13760 | -
flavin reductase (NAD) | H+ + NADH + Riboflavin → NAD+ + Reduced riboflavin | cytoplasm | 1.5.1.36, 1.5.1.41 | KPNIH22_RS05250 | -
frdo | Reduced ferredoxin + NADP+ → Oxidized ferredoxin + H+ + NADPH | cytoplasm | 1.18.1.2 | KPNIH22_RS21425 or WP_002898475.1 or WP_002922904.1 | -
hydrogenase (ubiquinone-8: 2 protons), periplasmatic | Hydrogen [cytoplasm] + 2 H+ [cytoplasm] + Ubiquinone-8 [cytoplasm] → 2 H+ [periplasm] + Ubiquinol-8 [cytoplasm] | several | - | - | -
NADH dehydrogenase (ubiquinone-8 ) | H+ + NADH + Ubiquinone-8 → NAD+ + Ubiquinol-8 | cytoplasm | 1.6.5.3 | KPNIH22_RS09775 or WP_002900778.1 | -
NADH dehydrogenase (ubiquinone-8 & 3.5 protons), periplasmatic | 4.5 H+ [cytoplasm] + NADH [cytoplasm] + Ubiquinone-8 [cytoplasm] → 3.5 H+ [periplasm] + NAD+ [cytoplasm] + Ubiquinol-8 [cytoplasm] | several | - | - | -
Nitrate reductase (Ubiquinol-8), periplasmatic | 2 H+ [cytoplasm] + Nitrate [cytoplasm] + Ubiquinol-8 [cytoplasm] → H2O [cytoplasm] + 2 H+ [periplasm] + Nitrite [cytoplasm] + Ubiquinone-8 [cytoplasm] | several | - | - | -
nitrite Reductase (NADH) | 5 H+ + 3 NADH + Nitrite → 2 H2O + 3 NAD+ + Ammonium | cytoplasm | 1.7.1.15 | 1168063.3.3806_50.peg or 1168063.3.4727_49_52.peg or 1168063.3.4727_49_52.peg | -
Nitrite reductase (NADP) | 5 H+ + 3 NADPH + Nitrite → 2 H2O + 3 NADP+ + Ammonium | cytoplasm | 1.7.1.4 | 1168063.3.3806_50.peg or 1168063.3.4727_49_52.peg or 1168063.3.4727_49_52.peg | -
sn-glycerol 3-phosphate:quinone oxidoreductase | Glycerol 3-phosphate + Chinone ⇌ Dihydroxyacetone phosphate + Hydroquinone | cytoplasm | - | WP_002920554.1 | -
Cytochrome oxidase, proton pump (Menaquinol), periplasmatic | 4 H+ [cytoplasm] + Menaquinol 8 [cytoplasm] + 0.5 O2 [cytoplasm] → H2O [cytoplasm] + 4 H+ [periplasm] + Menaquinone 8 [cytoplasm] | several | - | - | -
NADH dehydrogenase (menaquinone-8 & 0 protons) | H+ + Menaquinone 8 + NADH → Menaquinol 8 + NAD+ | cytoplasm | 1.6.5.3 | KPNIH22_RS09775 or WP_002900778.1 | -
cytochrome oxidase bd (menaquinol-8: 2 protons), periplasmatic | 2 H+ [cytoplasm] + Menaquinol 8 [cytoplasm] + 0.5 O2 [cytoplasm] → H2O [cytoplasm] + 2 H+ [periplasm] + Menaquinone 8 [cytoplasm] | several | - | - | -
NADH dehydrogenase (menaquinone-8 & 2 protons), periplasmatic | 3 H+ [cytoplasm] + Menaquinone 8 [cytoplasm] + NADH [cytoplasm] → 2 H+ [periplasm] + Menaquinol 8 [cytoplasm] + NAD+ [cytoplasm] | several | - | - | -
Dimethyl sulfoxide reductase (Menaquinol 8) | Dimethyl sulfoxide + Menaquinol 8 → Dimethyl sulfide + H2O + Menaquinone 8 | cytoplasm | 1.8.5.3 | (KPNIH22_RS0128575 or KPNIH22_RS16440) and KPNIH22_RS16430 and unknown gene | -
Dimethyl sulfoxide reductase (Menaquinol), periplasmatic | Dimethyl sulfoxide [periplasm] + Menaquinol 8 [cytoplasm] → Dimethyl sulfide [periplasm] + H2O [periplasm] + Menaquinone 8 [cytoplasm] | several | - | - | -
Nitrate reductase (Menaquinol-8), periplasmatic | 2 H+ [cytoplasm] + Menaquinol 8 [cytoplasm] + Nitrate [cytoplasm] → H2O [cytoplasm] + 2 H+ [periplasm] + Menaquinone 8 [cytoplasm] + Nitrite [cytoplasm] | several | - | - | -
Trimethylamine N-oxide reductase (menaquinol 8) | H+ + Menaquinol 8 + Trimethylamine N-oxide → H2O + Menaquinone 8 + trimethylamine | cytoplasm | 1.6.6.9 | KPNIH22_RS16430 and unknown gene and (KPNIH22_RS16440 or KPNIH22_RS0128575) | -
Dimethyl sulfoxide reductase (Demethylmenaquinol 8) | 2-Demethylmenaquinol 8 + Dimethyl sulfoxide → 2-Demethylmenaquinone 8 + Dimethyl sulfide + H2O | cytoplasm | 1.8.5.3 | (KPNIH22_RS16440 or KPNIH22_RS0128575) and KPNIH22_RS16430 and unknown gene | -
NADH dehydrogenase (demethylmenaquinone-8 & 2.8 protons), periplasmatic | 2-Demethylmenaquinone 8 [cytoplasm] + 3.8 H+ [cytoplasm] + NADH [cytoplasm] → 2-Demethylmenaquinol 8 [cytoplasm] + 2.8 H+ [periplasm] + NAD+ [cytoplasm] | several | - | - | -
Dimethyl sulfoxide reductase (2-demethylmenaquinone), periplasmatic | 2-Demethylmenaquinol 8 [cytoplasm] + Dimethyl sulfoxide [periplasm] → 2-Demethylmenaquinone 8 [cytoplasm] + Dimethyl sulfide [periplasm] + H2O [periplasm] | several | - | - | -
NADH dehydrogenase (demethylmenaquinone-8 & 0 protons) | 2-Demethylmenaquinone 8 + H+ + NADH → 2-Demethylmenaquinol 8 + NAD+ | cytoplasm | 1.6.5.3 | WP_002900778.1 or KPNIH22_RS09775 | -
Trimethylamine N-oxide reductase (demethylmenaquinol 8) | 2-Demethylmenaquinol 8 + H+ + Trimethylamine N-oxide → 2-Demethylmenaquinone 8 + H2O + trimethylamine | cytoplasm | 1.6.6.9 | KPNIH22_RS16430 and unknown gene and (KPNIH22_RS16440 or KPNIH22_RS0128575) | -